histidinebiosynthesis in an organism or community that the file does not name
Subsystem of PlantCoreMetabolism v2.0.0 (cropsinsilico/tissue-specific-FBA-models), a genome-scale metabolic model of an organism or community that the file does not name. It holds 10 reactions.

1. ATPPHOSPHORIBOSYLTRANS-RXN:NIL, EC 2.4.2.17
   0.1 aATP + 0.2 aPRPP + 0.8 PRPP + 0.9 ATP -> 0.55 PPi + 0.45 bPPI + 0.75 H+ + PHOSPHORIBOSYL-ATP  (plastid)

2. HISTPRATPHYD-RXN:Phosphoribosyl-ATP pyrophosphatase, EC 3.6.1.31
   H2O + PHOSPHORIBOSYL-ATP -> 1.45 H+ + 0.55 PPi + PHOSPHORIBOSYL-AMP + 0.45 bPPI  (plastid)

3. HISTCYCLOHYD-RXN:Phosphoribosyl-AMP cyclohydrolase, EC 3.5.4.19
   H2O + PHOSPHORIBOSYL-AMP -> PHOSPHORIBOSYL-FORMIMINO-AICAR-P  (plastid)

4. PRIBFAICARPISOM-RXN:N-(5'-phospho-D-ribosylformimino)-5-amino-1-(5''-phosphoribosyl)-4- imidazole carboxamide isomerase, EC 5.3.1.16
   PHOSPHORIBOSYL-FORMIMINO-AICAR-P -> PHOSPHORIBULOSYL-FORMIMINO-AICAR-P  (plastid)

5. GLUTAMIDOTRANS-RXN:NIL, EC 2.4.2.-
   L-Glutamine + PHOSPHORIBULOSYL-FORMIMINO-AICAR-P -> L-Glutamate + AICAR + H+ + D-ERYTHRO-IMIDAZOLE-GLYCEROL-P  (plastid)

6. IMIDPHOSDEHYD-RXN:Imidazoleglycerol-phosphate dehydratase, EC 4.2.1.19
   D-ERYTHRO-IMIDAZOLE-GLYCEROL-P -> IMIDAZOLE-ACETOL-P + H2O  (plastid)

7. HISTAMINOTRANS-RXN:Histidinol-phosphate aminotransferase, EC 2.6.1.9
   IMIDAZOLE-ACETOL-P + L-Glutamate -> L-HISTIDINOL-P + 2-KETOGLUTARATE  (plastid)

8. HISTIDPHOS-RXN:Histidinol-phosphatase, EC 3.1.3.15
   L-HISTIDINOL-P + H2O -> L-Histidinol + Pi  (plastid)

9. HISTOLDEHYD-RXN:Histidinol dehydrogenase, EC 1.1.1.23
   NAD + L-Histidinol -> 0.65 bHISTIDINAL + 1.35 H+ + 0.35 L-Histidinal + NADH  (plastid)

10. HISTALDEHYD-RXN:Histidinol dehydrogenase, EC 1.1.1.23
   H2O + 0.65 bHISTIDINAL + 0.35 L-Histidinal + NAD -> NADH + 1.65 H+ + L-Histidine  (plastid)